# Integrated stress response (ISR) signaling pathway - Helicobacter pylori HUP-B14
KEGG pathway hcn04156
Organism: Helicobacter pylori HUP-B14 (Prokaryotes > Bacteria > Campylobacterota > Helicobacter)
Derived from the reference map by orthology, which does not show that the pathway is active here.
Class: Cellular Processes > Cell growth and death

[Genes]
  HPB14_01020: heat shock protein 90 [K04079]
  HPB14_t07793: tRNA-Met [K14230]
  HPB14_t07795: tRNA-Met [K14230]
  HPB14_t07821: tRNA-Met [K14230]
  dnaK (HPB14_00535): molecular chaperone DnaK [K04043]
  groEL (HPB14_00045): chaperonin GroEL [K04077; EC 5.6.1.7]
